One subsystem of Prevotella_corporis_DSM_18810 (opencobra/cobratoolbox), a genome-scale metabolic model of Prevotella corporis DSM 18810 = JCM 8529: 12 reactions and 7 genes.

1. S-adenosylhomocysteine nucleosidase reversible, EC 3.2.2.9
   Water + S-Adenosyl-L-homocysteine ⇌ Adenine + S-Ribosyl-L-homocysteine  (cytosol)
   Genes: g.207237.CDS.703 and g.207237.CDS.703

2. ribosylhomocysteinase
   Water + S-Ribosyl-L-homocysteine → L-homocysteine + D-ribose  (cytosol)

3. O-Acetyl-L-homoserine acetate-lyase
   O-Acetyl-L-homoserine + Reduced thioredoxin + thiosulfate(2-) ⇌ proton + acetate + L-homocysteine + Oxidized thioredoxin + Sulfite  (cytosol)
   Genes: g.207237.CDS.1004

4. cystathionine beta-synthase, EC 4.2.1.22
   L-homocysteine + L-serine → Water + L-cystathionine  (cytosol)

5. cystathionine g-lyase, EC 4.4.1.1
   Water + L-cystathionine → Ammonium + L-cysteine + 2-Oxobutanoate  (cytosol)

6. S-ribosylhomocysteine cleavage enzyme, EC 4.4.1.21
   S-Ribosyl-L-homocysteine → L-homocysteine + 4,5-dihydroxy-2,3-pentanedione  (cytosol)
   Genes: g.207237.CDS.75

7. homoserine O-trans-acetylase, EC 2.3.1.31
   Acetyl-CoA + L-homoserine ⇌ Coenzyme A + O-Acetyl-L-homoserine  (cytosol)
   Genes: g.207237.CDS.1144

8. O-acetylhomoserine (thiol)-lyase, EC 2.5.1.49
   O-Acetyl-L-homoserine + Hydrogen sulfide → proton + acetate + L-homocysteine  (cytosol)
   Genes: g.207237.CDS.1004

9. methionine adenosyltransferase, EC 2.5.1.6
   Water + ATP + L-methionine → hydrogenphosphate + Diphosphate + S-Adenosyl-L-methionine  (cytosol)
   Genes: g.207237.CDS.643

10. RE3009
   Reduced thioredoxin + (2R,3S,4R,5R)-5-(6-amino-9H-purin-9-yl)-4-hydroxy-2-({[(sulfonatooxy)phosphinato]oxy}methyl)oxolan-3-yl phosphate → 2 proton + adenosine 3',5'-bismonophosphate(4-) + Oxidized thioredoxin + Sulfite  (cytosol)
   Genes: unknown gene and g.207237.CDS.1387

11. O-succinylhomoserine lyase (H2S), irreversible, EC 2.5.1.-, 2.5.1.48
   Hydrogen sulfide + O-Succinyl-L-homoserine → proton + L-homocysteine + Succinate  (cytosol)
   Genes: g.207237.CDS.1004

12. L-serine ammonia-lyase Glycine, serine and threonine metabolism EC:4.3.1.17
   L-serine → Ammonium + pyruvate  (cytosol)
   Genes: g.207237.CDS.408

Subsystem: Methionine and cysteine metabolism